One subsystem of phaeogem Phytophthora infestans, a genome-scale metabolic model of Phytophthora infestans: 4 reactions and 8 genes.

1. Succinyl-CoA:glycine C-succinyl-transferase(decarboxylating)
   H+ + glycine + succinyl-CoA -> CoA + 5-aminolevulinate + CO2  (cytosol)
   Genes: (PITG_18327T0) or (PITG_17790T0)

2. 5-Aminolevulinate hydro-lyase(adding 5-aminolevulinate and
   2 5-aminolevulinate -> H+ + 2 H2O + porphobilinogen  (cytosol)
   Genes: (PITG_13832T0) or (PITG_01499T0)

3. Porphobilinogen ammonia-lyase (polymerizing)
   4 porphobilinogen + H2O -> preuroporphyrinogen + 4 ammonium  (cytosol)
   Genes: PITG_12930T0 and PITG_12933T0

4. Hydroxymethylbilane hydro-lyase(cyclizing)
   preuroporphyrinogen -> uroporphyrinogen-III + H2O  (cytosol)
   Genes: (PITG_05992T0) or (PITG_12930T0) or (PITG_10080T0)

Subsystem: tetrapyrrole biosynthesis II (from glycine)